Reactions with no subsystem in Methanosarcina acetivorans C2A
Subsystem of iMAC868 (jplfaria/play), a genome-scale metabolic model of Methanosarcina acetivorans C2A. It holds 202 reactions and 112 genes.

reaction | equation | compartment | EC | gene rule | PMID
Methanethiol exchange | Methanethiol CH4S -> ch4s_e | extracellular | - | Err:520 | -
(S)-2-Acetolactate exchange | alac_S -> alac S e | extracellular | - | Err:520 | -
cysteine synthase | Hydrogen sulfide + O-Acetyl-L-serine -> Acetate + L-Cysteine + H+ | cytosol | - | cysK | -
Biomass rxn – protein component | 0.11 L-Cysteine + 0.66 L-Isoleucine + 0.21 L-Methionine + 0.4 L-Asparagine + 0.65 Glycine + 0.33 L-Tyrosine + 0.85 L-Leucine + 0.4 L-Phenylalanine + 0.59 L-Lysine + 0.36 L-Proline + 0.49 L-Threonine + 0.71 L-Glutamate + 0.09 L-Tryptophan + 0.62 L-Valine + 0.62 L-Alanine + 0.48 L-Aspartate + 0.4 L-Arginine + 0.62 L-Serine + 0.15 L-Histidine + 0.23 L-Glutamine -> protein_met | cytosol | - | - | -
Biomass rxn – overall component (assumed GAM same as Barkeri model for now) | 0.05 lipid_met + 0.24 rna_met + 0.04 trace_met + 0.63 protein_met + 0.04 dna_met + 65 H2O + 0.01 carb_met + 65 ATP C10H12N5O13P3 -> Biomass: total + 65 ADP C10H12N5O10P2 + 65 Phosphate + 65 H+ | cytosol | - | - | -
biomass exchange | Biomass: total -> biomass_c | cytosol | - | Err:520 | -
Biomass rxn – RNA component | 0.42 CTP C9H12N3O14P3 + 0.48 ATP C10H12N5O13P3 + 0.6 UTP C9H11N2O15P3 + 0.5 GTP C10H12N5O14P3 -> rna_met + 2 Diphosphate | cytosol | - | - | -
4-Hydroxyphenylacetate exchange | 4-Hydroxyphenylacetate -> 4hphac_e | extracellular | - | Err:520 | -
Methylamine exchange | Methylamine -> mma_e | extracellular | - | Err:520 | -
propanoate exchange | Propionate (n-C3:0) -> ppa_c | cytosol | - | Err:520 | - Closed in the default model.
L-glutamate 5-semialdehyde dehydratase, reversible | L-Glutamate 5-semialdehyde -> H+ + H2O + 1-Pyrroline-5-carboxylate | cytosol | - | - | -
Pyrrolysine synthesis reaction (step 1) | 1-Pyrroline-5-carboxylate + S-Adenosyl-L-methionine -> 1pyr4m5c + H+ + S-Adenosyl-L-homocysteine | cytosol | - | pylB | -
Pyrrolysine synthesis reaction (step 2) | 1pyr4m5c + L-Lysine + ATP C10H12N5O13P3 -> pyr_L + ADP C10H12N5O10P2 + Phosphate + H+ | cytosol | - | pylC | -
pyrrolysyl-tRNA synthase | TRNA(Ala) + pyr_L + ATP C10H12N5O13P3 -> pyrtrna + AMP C10H12N5O7P + Diphosphate | cytosol | - | pylS | -
L-Proline:NADP+ 5-oxidoreductase | Nicotinamide adenine dinucleotide phosphate + L-Proline <-> 1-Pyrroline-5-carboxylate + 2 H+ + Nicotinamide adenine dinucleotide phosphate - reduced | cytosol | - | pylD or proC | -
Glycine betaine exchange | Glycine betaine -> glyb_e | extracellular | - | Err:520 | -
Folate exchange | Folate -> fol_e | extracellular | - | Err:520 | -
unknown riboflavin degradation product exchange | Unknown riboflavin degradation product -> unknown rbfdeg e | extracellular | - | Err:520 | -
Biomass rxn – lipid component | 0.027 2,3-O-phytanyl-sn-glycero-1-phospho-myo-inositol + 0.057 2-O-(3'-hydroxy)phytanyl-3-O-phytanyl-sn-glycero-l-phosphoethanolamine + 0.005 2,3-di-O-phytanyl-sn-glycerol-1-phospho-3'-sn-glycerol + 0.005 2,3-O-phytanyl-sn-glycero-1-phosphoethanolamine + 0.244 2-O-(3'-hydroxy)phytanyl-3-O-phytanyl-sn-glycero-l-phosphoserine + 0.011 2,3-O-phytanyl-sn-glycero-1-phosphoserine + 0.148 Glucosaminyl archaetidyl-myo-inositol + 0.214 2-O-(3'-hydroxy)phytanyl-3-O-phytanyl-sn-glycerol-1-phospho-3'-sn-glycerol + 0.287 2-O-(3'-hydroxyl)phytanyl-3-O-phytanyl-sn-glycero-1-phospho-myo-inositol -> lipid_met | cytosol | - | - | -
proton exchange | H+ <-> h_e | extracellular | - | Err:520 | -
Pyruvate exchange | Pyruvate -> pyr_e | extracellular | - | Err:520 | -
Ammonium exchange | Ammonium <-> nh4_e | extracellular | - | Err:520 | -
proline exchange | L-Proline -> pro L e | extracellular | - | Err:520 | -
Riboflavin exchange | Riboflavin C17H20N4O6 -> ribflv_e | extracellular | - | Err:520 | -
H2 exchange | Hydrogen -> h2_e | extracellular | - | Err:520 | -
cadmium exchange | Cadmium <-> cd2_e | extracellular | - | Err:520 | -
Fe3+ exchange | Iron (Fe3+) -> fe3_e | extracellular | - | Err:520 | -
Methanol exchange | Methanol -> meoh_e | extracellular | - | Err:520 | -
(R)-Acetoin exchange | actn_R -> actn R e | extracellular | - | Err:520 | -
Glycine exchange | Glycine -> gly_e | extracellular | - | Err:520 | -
L-Cysteine exchange | L-Cysteine -> cys L e | extracellular | - | Err:520 | -
L-Lysine exchange | L-Lysine -> lys L e | extracellular | - | Err:520 | -
Cobinamide exchange | Cobinamide -> cbi_e | extracellular | - | Err:520 | -
Fe2+ exchange | Fe2+ <-> fe2_e | extracellular | - | Err:520 | -
Ethanolamine exchange | Ethanolamine -> etha_e | extracellular | - | Err:520 | -
Acetate exchange | Acetate -> ac_e | extracellular | - | Err:520 | -
btn exchange | Biotin -> btn_e | extracellular | - | Err:520 | -
Carbonate exchange | Bicarbonate -> hco3_e | extracellular | - | Err:520 | -
2,3,4,5-Tetrahydrodipicolinate:NAD+ oxidoreductase | Nicotinamide adenine dinucleotide + 2,3,4,5-Tetrahydrodipicolinate <-> Nicotinamide adenine dinucleotide - reduced + 2,3-Dihydrodipicolinate + H+ | cytosol | - | dapB | -
potassium exchange | Potassium <-> k_e | extracellular | - | Err:520 | -
5hbc synthase | Adenosylcobalamin-HBI + H2O -> 5hbc_red + H+ + Adenosine | cytosol | - | - | -
Spontaneous oxidation of 5hbc | 2 H+ + 2 5hbc_red -> 2 5hbc + Hydrogen | cytosol | - | - | - Closed in the default model.
Activation of 5hbc | 5hbc + Ferredoxin (reduced) 2[4Fe-4S] + H2O + ATP C10H12N5O13P3 -> Ferredoxin (oxidized) 2[4Fe-4S] + 5hbc_red + ADP C10H12N5O10P2 + Phosphate + H+ | cytosol | - | MA_RS00795 or MA_RS04425 or MA_RS22805 | -
mtr (sodium pump) bypass | N5-methyl-tetrahydrosarcinapterin + 5hbc_red + H+ -> Tetrahydrosarcinapterin + m5hbc | cytosol | - | - | -
Biomass rxn – trace component | 0.00028 Coenzyme ferredoxin 420-3 + 0.044 Sym-Homospermidine + 6e-05 Coenzyme A + 0.00093 Nicotinamide adenine dinucleotide - reduced + 0.191 Methanofuran b + 5e-05 Coenzyme F390 (guanosine) + 0.219 Tetrahydrosarcinapterin + 0.00929 AMP C10H12N5O7P + 3e-05 Succinyl-CoA + 0.243 Putrescine + 0.00037 Coenzyme ferredoxin 420-2 (oxidized) + 0.00093 Nicotinamide adenine dinucleotide phosphate + 0.00371 Nicotinamide adenine dinucleotide phosphate - reduced + 0.00464 Coenzyme b + 0.0009 Acetyl-CoA + 0.044 Adenosylcobalamin-HBI + 9e-05 Coenzyme ferredoxin 420-6 + 0.019 Coenzyme F430 + 0.00279 Coenzyme ferredoxin 420-5 + 5e-05 Coenzyme F390 (adenosine) + 0.00093 5,6,7,8-Tetrahydrofolate + 0.00371 Coenzyme ferredoxin 420-4 + 1e-05 Coenzyme ferredoxin 420-7 + 0.0204 Nicotinamide adenine dinucleotide + 0.191 Coenzyme m -> trace_met | cytosol | - | - | -
soluble Methyl-H4SPT:coenzyme-M methyltransferase | Tetrahydrosarcinapterin + Methylcoenzyme m -> Coenzyme m + N5-methyl-tetrahydrosarcinapterin | cytosol | - | Err:520 | - Closed in the default model.
membrane-bound Hdr functioning in reverse | Methanophenazine (oxidized) + Coenzyme m + Coenzyme b -> Methanophenazine (reduced) + Heterodisulfide | cytosol | - | Err:520 | - Closed in the default model.
Mcr from ANMEs | Methane + Heterodisulfide -> Coenzyme b + Methylcoenzyme m | cytosol | - | Err:520 | - Closed in the default model.
hypothetical hydrogenase | Coenzyme b + Coenzyme m -> Heterodisulfide + Hydrogen | cytosol | - | Err:520 | - Closed in the default model.
hypothetical electron transport through hydrogen | Hydrogen -> eae | cytosol | - | Err:520 | - Closed in the default model.
electron acceptor equivalent exchange | eae -> eae_c | cytosol | - | Err:520 | - Closed in the default model.
Heterodisulfide reductase II | Heterodisulfide + Coenzyme ferredoxin 420-2 (oxidized) + 4 Ferredoxin (reduced) 2[4Fe-4S] + 5 H+ -> Coenzyme b + Coenzyme m + 4 Ferredoxin (oxidized) 2[4Fe-4S] + Coenzyme ferredoxin 420-2 (reduced) | cytosol | - | ((MA_RS15050 and hdrA2) or hdrA) and (hdrB or hdrB) and (hdrC or hdrC) | -
soluble ferredoxin-dependent heterodisulfide reductase | Methanophenazine (oxidized) + 2 Coenzyme b + 2 Coenzyme m + 2 Ferredoxin (oxidized) 2[4Fe-4S] -> 2 Heterodisulfide + Methanophenazine (reduced) + 2 Ferredoxin (reduced) 2[4Fe-4S] + 2 H+ | cytosol | - | MA_RS15050 and hdrA2 | - Closed in the default model.
ferredoxin-dependent NADP reductase | 2 Ferredoxin (reduced) 2[4Fe-4S] + Nicotinamide adenine dinucleotide phosphate + H+ -> 2 Ferredoxin (oxidized) 2[4Fe-4S] + Nicotinamide adenine dinucleotide phosphate - reduced | cytosol | - | - | -
carbon monoxide dehydrogenase / acetyl-CoA synthase 2 | 2 Ferredoxin (oxidized) 2[4Fe-4S] + H2O + Carbon monoxide -> 2 Ferredoxin (reduced) 2[4Fe-4S] + 2 H+ + CO2 | cytosol | - | ((cdhA or cdhA or cdhA) and (acsC or acsC)) or (MA_RS17130 and (cooS or cooS)) | -
nitrogenase | 16 H2O + 16 ATP C10H12N5O13P3 + 8 Ferredoxin (reduced) 2[4Fe-4S] + Nitrogen -> 2 Ammonium + 8 Ferredoxin (oxidized) 2[4Fe-4S] + Hydrogen + 6 H+ + 16 ADP C10H12N5O10P2 + 16 Phosphate | cytosol | - | (anfK and anfG and anfD) or ((nifH or nifH or MA_RS08480 or MA_RS10570 or cfbC or nifH) and (MA_RS06305 or MA_RS06315 or MA_RS20335) and (MA_RS06300 or MA_RS06320 or MA_RS20340) and nifD and nifK and nifB and nifE and MA_RS20360 and (nifU or nifU)) or (vnfG and vnfD and vnfK and (MA_RS06340 or MA_RS08470) and (MA_RS06345 or MA_RS08475)) | -
glyceraldehyde ferredoxin oxidoreductase | D-Glyceraldehyde + H2O + 2 Ferredoxin (oxidized) 2[4Fe-4S] -> glyc_R + 2 Ferredoxin (reduced) 2[4Fe-4S] + 3 H+ | cytosol | - | MA_RS15525 or MA_RS20810 | -
D-glyceraldehyde-3-phosphate:ferredoxin oxidoreductase | 2 Ferredoxin (oxidized) 2[4Fe-4S] + H2O + Glyceraldehyde 3-phosphate -> 2 Ferredoxin (reduced) 2[4Fe-4S] + 3-Phospho-D-glycerate + 3 H+ | cytosol | - | MA_RS08900 | -
Biotin synthase protein regeneration reaction | 2 Hydrogen sulfide + 2 Ferredoxin (oxidized) 2[4Fe-4S] + 2 Fe2+ + btnp -> 2 Ferredoxin (reduced) 2[4Fe-4S] + 4 H+ + btnp_s2 | cytosol | - | - | -
Coenzyme M-methylcobalamide methyltransferase | m5hbc + Coenzyme m <-> Methylcoenzyme m + 5hbc_red + H+ | cytosol | - | - | -
F420H2 oxidase | 2 Coenzyme ferredoxin 420-2 (reduced) + O2 -> 2 H2O + 2 Coenzyme ferredoxin 420-2 (oxidized) + 2 H+ | cytosol | - | MA_RS17645 or MA_RS19505 | -
f420-dependent NADP reductase | Nicotinamide adenine dinucleotide phosphate + Coenzyme ferredoxin 420-2 (reduced) <-> Coenzyme ferredoxin 420-2 (oxidized) + 2 H+ + Nicotinamide adenine dinucleotide phosphate - reduced | cytosol | - | npdG | -
alcohol dehydrogenase (L-lactaldehyde) | Coenzyme ferredoxin 420-2 (oxidized) + H+ + L-Lactaldehyde <-> Coenzyme ferredoxin 420-2 (reduced) + Methylglyoxal | cytosol | - | - | -
methylgloxal dehydrogenase (F420) | Coenzyme ferredoxin 420-2 (reduced) + Methylglyoxal -> H+ + Acetol cytosol + Coenzyme ferredoxin 420-2 (oxidized) | cytosol | - | MA_RS02210 or MA_RS11895 or MA_RS11905 or MA_RS14435 | -
F420-dependent sulfite reductase | 3 H2O + Hydrogen sulfide + H+ + 3 Coenzyme ferredoxin 420-2 (oxidized) <-> 3 Coenzyme ferredoxin 420-2 (reduced) + Sulfite | cytosol | - | MA_RS17950 or MA_RS23575 | -
hypothetical hydrogenase 2 | Coenzyme ferredoxin 420-2 (reduced) -> H+ + Hydrogen + Coenzyme ferredoxin 420-2 (oxidized) | cytosol | - | Err:520 | - Closed in the default model.
selanocystathionine beta-synthase | Sulfite + H+ + O-Phospho-L-serine -> L-Cysteate + Phosphate | cytosol | - | MA_RS17200 | -
DKFP synthase (from fructose diphosphate) | Methylglyoxal + D-Fructose 1,6-bisphosphate <-> Glyceraldehyde 3-phosphate + 6-deoxy-5-ketofructose 1-phosphate | cytosol | 2.2.1.11 | MA_RS13900 or MA_RS20300 | -
6-deoxy-5-ketomannitol 1-phosphate:L-aspartate semialdehyde ligase | 6-deoxy-5-ketofructose 1-phosphate + Nicotinamide adenine dinucleotide - reduced + H+ + L-Aspartate 4-semialdehyde -> 3,7-dideoxy-D-threo-hepto-2-amino-6-ulosonate + Nicotinamide adenine dinucleotide + Glyceraldehyde 3-phosphate | cytosol | - | MA_RS23960 | -
DKFP synthase (from fructose-1-phosphate) | Methylglyoxal + D-Fructose 1-phosphate -> 6-deoxy-5-ketofructose 1-phosphate + gald | cytosol | - | MA_RS13900 or MA_RS20300 | -
carbon monoxide dehydrogenase / acetyl-CoA synthase 2 | Coenzyme A + N5-methyl-tetrahydrosarcinapterin + Carbon monoxide -> Acetyl-CoA + Tetrahydrosarcinapterin | cytosol | - | (cdhD or cdhD) and (cdhC or cdhC) and (cdhB or cdhB) | -
butanol synthesis | 2 Acetyl-CoA + 4 H+ + 4 Nicotinamide adenine dinucleotide phosphate - reduced -> 4 Nicotinamide adenine dinucleotide phosphate + 2 Coenzyme A + H2O + btoh | cytosol | - | Err:520 | - Closed in the default model.
butanol demand | btoh -> btoh_c | cytosol | - | Err:520 | - Closed in the default model.
butyrate synthesis | 2 Acetyl-CoA + 2 Nicotinamide adenine dinucleotide phosphate - reduced + ADP C10H12N5O10P2 + Phosphate + 2 H+ -> 2 Nicotinamide adenine dinucleotide phosphate + 2 Coenzyme A + H2O + ATP C10H12N5O13P3 + btyr | cytosol | - | Err:520 | - Closed in the default model.
butyrate exchange | btyr -> btyr_c | cytosol | - | Err:520 | - Closed in the default model.
(R)-citramalate synthase | Pyruvate + Acetyl-CoA + H2O -> Coenzyme A + H+ + r2mmal | cytosol | - | MA_RS19760 | -
acetyl-CoA C-acetyltransferase | 2 Acetyl-CoA <-> Acetoacetyl-CoA + Coenzyme A | cytosol | - | MA_RS21100 | -
Hydroxymethylglutaryl CoA synthase (ir) | Acetyl-CoA + H2O + Acetoacetyl-CoA -> Hydroxymethylglutaryl CoA C27H39N7O20P3S + Coenzyme A + H+ | cytosol | - | MA_RS21095 | -
Hydroxymethylglutaryl CoA reductase (ir) | Hydroxymethylglutaryl CoA C27H39N7O20P3S + 2 Nicotinamide adenine dinucleotide phosphate - reduced + 2 H+ -> mev_R + Coenzyme A + 2 Nicotinamide adenine dinucleotide phosphate | cytosol | - | hmgA | -
formaldehyde-activating enzyme | Tetrahydrosarcinapterin + Formaldehyde -> H2O + N5,N10-methylene-5,6,7,8-tetrahydromethanopterin | cytosol | - | fae | -
methylsulfide synthase (Mts?) | Hydrogen sulfide + m5hbc -> Methanethiol CH4S + H+ + 5hbc_red | cytosol | - | - | -
GTP cyclohydrolase III | 3 H2O + GTP C10H12N5O14P3 -> fapy + 2 H+ + 2 Phosphate | cytosol | - | - | -
FAPy hydrolase | fapy + H2O -> Formate + 2 5 Diamino 6 hydroxy 4 5 phosphoribosylamino pyrimidine C9H14N5O8P + H+ | cytosol | - | - | -
5-formaminoimidazole-4-carboxamide-1-beta-D-ribofuranosyl | 5-Amino-1-(5-Phospho-D-ribosyl)imidazole-4-carboxamide + Formate + ATP C10H12N5O13P3 -> Phosphate + ADP C10H12N5O10P2 + 5-Formamido-1-(5-phospho-D-ribosyl)imidazole-4-carboxamide | cytosol | - | MA_RS01105 or MA_RS19220 | -
Indole-3-acetate exchange | Indole 3 acetate C10H8NO2 -> ind3ac_e | extracellular | - | Err:520 | -
dihydrolipoylprotein:NAD+ oxidoreductase | Nicotinamide adenine dinucleotide + Dihydrolipolprotein H2S2X -> Lipoylprotein S2X + Nicotinamide adenine dinucleotide - reduced + H+ | cytosol | - | MA_RS08565 | -
(S)-Methylmalonate semialdehyde:NAD+ oxidoreductase | H2O + Nicotinamide adenine dinucleotide + 2-Methyl-3-oxopropanoate -> Methylmalonate C4H4O4 + Nicotinamide adenine dinucleotide - reduced + 2 H+ | cytosol | - | MA_RS15015 | -
Glycolaldehyde exchange | Glycolaldehyde -> gcald_e | extracellular | - | Err:520 | -
dimethylamine exchange | Dimethylamine -> dma_e | extracellular | - | Err:520 | -
calcium exchange | Calcium <-> ca2_e | extracellular | - | Err:520 | -
Formate exchange | Formate -> for_e | extracellular | - | Err:520 | -
alcohol dehydrogenase (glycerol, NAD) | D-Glyceraldehyde + Nicotinamide adenine dinucleotide - reduced + H+ -> Nicotinamide adenine dinucleotide + Glycerol | cytosol | - | MA_RS13700 | -
CTP:riboflavin 5'-phosphotransferase | CTP C9H12N3O14P3 + Riboflavin C17H20N4O6 -> CDP C9H12N3O11P2 + H+ + FMN C17H19N4O9P | cytosol | - | MA_RS02875 | -
cytidylate kinase (dCMP) | CTP C9H12N3O14P3 + DCMP C9H12N3O7P <-> CDP C9H12N3O11P2 + DCDP C9H12N3O10P2 | cytosol | - | cmk | -
FGD synthase | FMN C17H19N4O9P + GTP C10H12N5O14P3 + H+ -> fgd + Diphosphate | cytosol | - | MA_RS09475 | -
FCD synthase | CTP C9H12N3O14P3 + FMN C17H19N4O9P + H+ -> fcd + Diphosphate | cytosol | - | MA_RS09475 | -
alcohol dehydrogenase (2-propanol) (NAD) | Nicotinamide adenine dinucleotide + 2-Propanol <-> Acetone + Nicotinamide adenine dinucleotide - reduced + H+ | cytosol | - | MA_RS13700 | -
L-Alanine exchange | L-Alanine -> ala L e | extracellular | - | Err:520 | -
chloride exchange | Chloride <-> cl_e | extracellular | - | Err:520 | -
unknown degradation product of cbl1 for adocbl-HBI synthesis exchange | Unknown degradation product of cbl1 for adocbl-HBI synthesis -> unknown cbl1deg e | extracellular | - | Err:520 | -
D-Gluconate exchange | D-Gluconate -> glcn_e | extracellular | - | Err:520 | -
Poly-galactosamine synthesis (cell wall) | UDP-N-acetyl-D-glucosamine -> UDP C9H11N2O12P2 + H+ + polyacgal | cytosol | - | - | -
Carbohydrate synthesis | 0.06 galactan + 1.6 polyglcur + 1.27 Glycogen C6H10O5 + 2.49 polyacgal -> carb_met | cytosol | - | - | -
Cob(I)alamin-HBI exchange | Cob(I)alamin-HBI -> cbl1hbi_e | extracellular | - | Err:520 | -
lactaldehyde dehydrogenase | H2O + Nicotinamide adenine dinucleotide + L-Lactaldehyde -> Nicotinamide adenine dinucleotide - reduced + L-Lactate + 2 H+ | cytosol | - | MA_RS15015 or MA_RS21325 | -
pantothenate synthase (adp-forming) | pant_R + ATP C10H12N5O13P3 -> ppant_R + ADP C10H12N5O10P2 + H+ | cytosol | - | MA_RS06635 | -
phosphopantothenate synthetase | ppant_R + Beta-Alanine + ATP C10H12N5O13P3 -> AMP C10H12N5O7P + Diphosphate + D-4'-Phosphopantothenate + H+ | cytosol | - | MA_RS06635 | -
Cob(I)alamin exchange | Cob(I)alamin <-> cbl1_e | extracellular | - | Err:520 | -
L-Leucine exchange | L-Leucine -> leu L e | extracellular | - | Err:520 | -
Thiamin exchange | Thiamin -> thm_e | extracellular | - | Err:520 | -
D-Glyceraldehyde:NAD+ oxidoreductase | D-Glyceraldehyde + Nicotinamide adenine dinucleotide + H2O -> glyc_R + 2 H+ + Nicotinamide adenine dinucleotide - reduced | cytosol | - | MA_RS15015 | -
CO2 exchange | CO2 -> co2_e | extracellular | - | Err:520 | -
Methanofuran intermediate 1 biosynthesis | H2O + Dihydroxyacetone phosphate + Phosphoenolpyruvate -> mfrbi1 | cytosol | - | - | -
Methanofuran intermediate 1 kinase | mfrbi1 -> mfrbi2 + Phosphate | cytosol | - | - | -
Methanofuran intermediate 2 dehydration | mfrbi2 -> H2O + mfrbi3 | cytosol | - | - | -
Methanofuran intermediate 3 isomerization | mfrbi3 -> mfrbi4 | cytosol | - | - | -
Methanofuran intermediate 4 dehydration | mfrbi4 -> 24sf + H2O | cytosol | - | - | -
2,4-substituted-furan reduction (nad) | Nicotinamide adenine dinucleotide - reduced + ATP C10H12N5O13P3 + H+ + 24sf -> Nicotinamide adenine dinucleotide + ADP C10H12N5O10P2 + Phosphate + 2frald | cytosol | - | - | -
2-furaldehyde transaminase | 2frald + L-Glutamate -> 2-Oxoglutarate + 2mafr | cytosol | - | - | -
p-(β-aminoethyl)phenoxy-methyl-2-(aminomethyl)furan biosynthesis | Tyramine + 2mafr -> Phosphate + aepmamfr | cytosol | - | - | -
p-(β-aminoethyl)phenoxy-methyl-2-(aminomethyl)furan glutamate extention | L-Glutamate + aepmamfr -> 4gaepmamfr + H2O | cytosol | - | - | -
4-[N-γ-L-glutamyl-)-p-(β-aminoethyl)phenoxy-methyl]-2-(aminomethyl)furan glutamate extention | L-Glutamate + 4gaepmamfr -> 4ggaepmamfr + H2O | cytosol | - | - | -
Third glutatamate addition to MFR(b) | L-Glutamate + 4ggaepmamfr -> 4gggaepmamfr + H2O | cytosol | - | - | -
MFR(b) synthesis | L-Glutamate + 4gggaepmamfr -> H2O + Methanofuran b | cytosol | - | - | -
glutamate dehydrogenase (NADP) | Ammonium + 2-Oxoglutarate + Nicotinamide adenine dinucleotide phosphate - reduced + H+ -> H2O + L-Glutamate + Nicotinamide adenine dinucleotide phosphate | cytosol | - | MA_RS16565 | -
diaminopimelate synthase | H2O + L-Glutamate + 2,3,4,5-Tetrahydrodipicolinate -> 2-Oxoglutarate + LL-2,6-Diaminoheptanedioate | cytosol | - | MA_RS08890 | -
beta-alanine:2-oxoglutarate aminotransferase | Beta-Alanine + 2-Oxoglutarate -> L-Glutamate + Malonate semialdehyde | cytosol | - | MA_RS15010 | -
dethiobiotin synthase | CO2 + ATP C10H12N5O13P3 + 7,8-Diaminononanoate -> 3 H+ + Dethiobiotin + Phosphate + ADP C10H12N5O10P2 | cytosol | - | - | -
zinc exchange | Zinc <-> zn2_e | extracellular | - | Err:520 | -
Precorrin-2 decarboxylase | Dihydrosirohydrochlorin + 2 H+ -> 2 CO2 + ddcdscl | cytosol | - | - | -
protoheme synthesis (lumped reaction) | ddcdscl + 3 Nicotinamide adenine dinucleotide + Fe2+ -> 2 CO2 + 3 Nicotinamide adenine dinucleotide - reduced + 2 Acetate + Protoheme C34H30FeN4O4 + 4 H+ | cytosol | - | - | -
Dimethyl sulfide exchange | Dimethyl sulfide -> dms_e | extracellular | - | Err:520 | -
3-dehydroquinate dehydratase | 3-Dehydroquinate -> 3-Dehydroshikimate + H2O | cytosol | - | aroD | -
trimethylamine exchange | Trimethylamine -> tma_e | extracellular | - | Err:520 | -
Phenylacetic acid exchange | Phenylacetic acid -> pac_e | extracellular | - | Err:520 | -
sodium exchange | Sodium -> na1_e | extracellular | - | Err:520 | -
phosphate exchange | Phosphate <-> pi_e | extracellular | - | Err:520 | -
NAPRTase (rev) | Nicotinate D-ribonucleotide + Diphosphate <-> 5-Phospho-alpha-D-ribose 1-diphosphate + Nicotinate + H+ | cytosol | - | pncB | -
phosphoribosylpyrophosphate phosphatase | 5-Phospho-alpha-D-ribose 1-diphosphate + H2O -> D-Ribose 1,5-bisphosphate + Phosphate + H+ | cytosol | 3.6.1 | MA_RS14970 | -
ribose 1,5-bisphosphate isomerase | D-Ribose 1,5-bisphosphate -> D-Ribulose 1,5-bisphosphate | cytosol | 5.3.1.29 | MA_RS14970 | -
4-Aminobenzoate exchange | 4-Aminobenzoate -> 4abz_e | extracellular | - | Err:520 | -
adenylosuccinate lyase | (S)-2-[5-Amino-1-(5-phospho-D-ribosyl)imidazole-4-carboxamido]succinate <-> 5-Amino-1-(5-Phospho-D-ribosyl)imidazole-4-carboxamide + Fumarate | cytosol | - | purB | -
adenylosuccinate lyase | N6-(1,2-Dicarboxyethyl)-AMP -> Fumarate + AMP C10H12N5O7P | cytosol | - | purB | -
nickel exchange | Nickel <-> ni2_e | extracellular | - | Err:520 | -
(R)-2,3-Dihydroxy-3-methylbutanoate:NADP+ oxidoreductase | Nicotinamide adenine dinucleotide phosphate + (R)-2,3-Dihydroxy-3-methylbutanoate -> Nicotinamide adenine dinucleotide phosphate - reduced + 2h3moa + H+ | cytosol | - | ilvC | -
Formate formation (side reaction of CO-dehydrogenase) | H2O + Carbon monoxide -> Formate + H+ | cytosol | - | (acsC or acsC) and (cdhA or cdhA or cdhA) | -
(R)-Pantothenate exchange | pnto_R -> pnto R e | extracellular | - | Err:520 | -
thiamine-phosphate kinase | Thiamin monophosphate + ATP C10H12N5O13P3 -> ADP C10H12N5O10P2 + Thiamine diphosphate | cytosol | - | thiL or MA_RS21890 | -
pyruvate:thiamin diphosphate acetaldehydetransferase | Pyruvate + Thiamine diphosphate + H+ -> CO2 + he2thpp | cytosol | - | (MA_RS07040 or MA_RS10205 or MA_RS19755) and ilvN | -
(S)-2-Aceto-2-hydroxybutanoate pyruvate-lyase (carboxylating) | he2thpp + 2-Oxobutanoate -> (S)-2-Aceto-2-hydroxybutanoate + Thiamine diphosphate | cytosol | - | MA_RS07040 and MA_RS10205 | -
2-Acetolactate pyruvate-lyase (carboxylating) | he2thpp + Pyruvate -> Thiamine diphosphate + alac_S | cytosol | - | - | -
L-aspartate:NAD+ oxidoreductase (deaminating) | L-Aspartate + Nicotinamide adenine dinucleotide -> Iminoaspartate + Nicotinamide adenine dinucleotide - reduced + H+ | cytosol | - | MA_RS04980 | -
Molybdate exchange | Molybdate <-> mobd_e | extracellular | - | Err:520 | -
1-(5-phosphoribosyl)-5-[(5-phosphoribosylamino)methylideneamino)imidazole-4-carboxamide isomerase (irreversible) | 1-(5-Phosphoribosyl)-5-[(5-phosphoribosylamino)methylideneamino]imidazole-4-carboxamide -> 5-[(5-phospho-1-deoxyribulos-1-ylamino)methylideneamino]-1-(5-phosphoribosyl)imidazole-4-carboxamide | cytosol | - | hisA or MA_RS23175 | -
copper exchange | Copper <-> cu2_e | extracellular | - | Err:520 | -
L-Isoleucine exchange | L-Isoleucine -> ile L e | extracellular | - | Err:520 | -
Isobutyryl-CoA ligase | ADP C10H12N5O10P2 + Isobutyryl-CoA + Phosphate -> ibtyr + Coenzyme A + ATP C10H12N5O13P3 | cytosol | - | Err:520 | - Closed in the default model.
isobutyrate exchange | ibtyr -> ibtyr_c | cytosol | - | Err:520 | - Closed in the default model.
Tungstenate exchange | wo4 <-> wo4_e | extracellular | - | Err:520 | -
4-carboxymuconolactone decarboxylase | 2c25dho + H+ -> CO2 + 5-Oxo-4,5-dihydrofuran-2-acetate | cytosol | 4.1.1.44 | MA_RS02150 or MA_RS12840 or MA_RS20825 | -
fructose-bisphosphatase (f1p-forming) | H2O + D-Fructose 1,6-bisphosphate -> D-Fructose 1-phosphate + Phosphate | cytosol | - | - | -
cobalt exchange | Co2+ <-> cobalt2_e | extracellular | - | Err:520 | -
sulfate exchange | Sulfate <-> so4_e | extracellular | - | Err:520 | -
magnesium exchange | Magnesium <-> mg2_e | extracellular | - | Err:520 | -
geranylgeranyl reductase | 3 H+ + 3 Nicotinamide adenine dinucleotide phosphate - reduced + Geranylgeranyl diphosphate C20H33O7P2 -> phydp + 3 Nicotinamide adenine dinucleotide phosphate | cytosol | - | - | -
Galactan synthesis (cell wall) | UDPgalactose -> H+ + UDP C9H11N2O12P2 + galactan | cytosol | - | - | -
nondiscriminating aspartyl-tRNA synthetase | L-Aspartate + TRNA Asn C10H17O10PR2 + ATP C10H12N5O13P3 -> Diphosphate + AMP C10H12N5O7P + asntrna_asp | cytosol | - | aspS | -
Asparaginyl-tRNA synthetase (from asntrna(asp)) | L-Glutamine + ATP C10H12N5O13P3 + H2O + asntrna_asp -> L-Asparaginyl-tRNA(Asn) + H+ + L-Glutamate + ADP C10H12N5O10P2 + Phosphate | cytosol | - | gatC and gatA and gatB | -
H2O exchange | H2O <-> h2o_e | extracellular | - | Err:520 | -
Hydrogen sulfide exchange | Hydrogen sulfide <-> h2s_e | extracellular | - | Err:520 | -
Nicotinate exchange | Nicotinate -> nac_e | extracellular | - | Err:520 | -
GTP cyclohydrolase IV | H2O + GTP C10H12N5O14P3 -> Formate + 7,8-dihydronepterin 2' :3'-cyclicphosphate + Diphosphate | cytosol | - | mptA | -
Citrate exchange | Citrate -> cit_e | extracellular | - | Err:520 | -
isobutanol synthesis_1 | 3-Methyl-2-oxobutanoate + H+ -> CO2 + ibtal | cytosol | - | Err:520 | - Closed in the default model.
isobutanol synthesis_2 | H+ + Nicotinamide adenine dinucleotide phosphate - reduced + ibtal -> Isobutanol + Nicotinamide adenine dinucleotide phosphate | cytosol | - | Err:520 | - Closed in the default model.
isobutanol demand | Isobutanol -> ibtol_c | cytosol | - | Err:520 | - Closed in the default model.
acetate-CoA ligase (ADP-forming) | Propionate (n-C3:0) + Coenzyme A + ATP C10H12N5O13P3 -> ADP C10H12N5O10P2 + Propanoyl-CoA + Phosphate | cytosol | - | MA_RS16560 and MA_RS18790 | -
L-Tryptophan exchange | L-Tryptophan -> trp L e | extracellular | - | Err:520 | -
Acetol synthesis | Pyruvate + Formaldehyde + H+ -> CO2 + Acetol cytosol | cytosol | - | ilvN and MA_RS19755 | -
Poly-glucuronic acid (cell wall) | UDP-D-glucuronate -> H+ + UDP C9H11N2O12P2 + polyglcur | cytosol | - | - | -
Mn2+ exchange | Manganese <-> mn2_e | extracellular | - | Err:520 | -
3-dehydroquinate aminotransferase | Ammonium + 3-Dehydroquinate -> H2O + 4adhq | cytosol | - | - | -
4-aminodehydroshikimate synthase | 4adhq -> H2O + 4adhs + H+ | cytosol | - | - | -
4-aminoshikimate dehydrogenase | Nicotinamide adenine dinucleotide - reduced + 4adhs + 2 H+ -> Nicotinamide adenine dinucleotide + 4as | cytosol | - | - | -
4-aminoshikimate dehydratase | 4as -> 4das + H2O | cytosol | - | - | -
4-aminobenzoic acid synthase | 4das -> H2O + 4-Aminobenzoate + H+ | cytosol | - | - | -
nitrogen exchange | Nitrogen <-> n2_e | extracellular | - | Err:520 | -
Biomass rxn – DNA component | 0.59 DTTP C10H13N2O14P3 + 0.58 DATP C10H12N5O12P3 + 0.44 DCTP C9H12N3O13P3 + 0.44 DGTP C10H12N5O13P3 -> dna_met + 2.05 Diphosphate | cytosol | - | - | -
Carbon monoxide exchange | Carbon monoxide -> co_e | extracellular | - | Err:520 | -
glutamate exchange | L-Glutamate -> glu L e | extracellular | - | Err:520 | -
threonine-phosphate synthase | L-Threonine + ATP C10H12N5O13P3 -> L-Threonine O-3-phosphate + ADP C10H12N5O10P2 + H+ | cytosol | - | - | -
L-Valine exchange | L-Valine -> val L e | extracellular | - | Err:520 | -
nicotinate-nucleotide adenylyltransferase | ATP C10H12N5O13P3 + Nicotinate D-ribonucleotide + H+ -> Deamino-NAD+ + Diphosphate | cytosol | - | MA_RS19440 | -
methane exchange | Methane -> ch4_e | extracellular | - | Err:520 | -
2-methylbutyrate CoA synthesis | Coenzyme A + 2mbr + ATP C10H12N5O13P3 -> AMP C10H12N5O7P + Diphosphate + 2-Methylbutanoyl-CoA | cytosol | - | MA_RS15265 | -
ethanol demand | Ethanol -> etoh_c | cytosol | - | Err:520 | - Closed in the default model.
Phosphomevalonate decarboxylase | H+ + R 5 Phosphomevalonate C6H10O7P -> H2O + ipp + CO2 | cytosol | - | MA_RS03160 | -
IP kinase | ATP C10H12N5O13P3 + ipp -> Isopentenyl diphosphate + ADP C10H12N5O10P2 | cytosol | - | MA_RS03170 | -
IPDP hydrolase | H2O + Isopentenyl diphosphate <-> Methyl-3-hydroxyl diphosphate | cytosol | - | - | -
octoprenyl-diphopshpate synthase | All-trans-Heptaprenyl diphosphate + Isopentenyl diphosphate -> Diphosphate + All-trans-Octaprenyl diphosphate | cytosol | - | - | -
Nalpha-(beta-alanyl)-L-histidine hydrolase | H2O + L-Carnosine -> L-Histidine + Beta-Alanine + H+ | cytosol | - | MA_RS13815 | -
alpha-Aminobutyryl histidine hydrolase | L-Histidine + 4-Aminobutanoate + H+ -> H2O + Homocarnosine | cytosol | - | MA_RS13815 | -

Genes: Err:520, cysK, cdhD, cdhC, cdhB, cdhA, acsC, MA_RS17130, cooS, MA_RS07040, MA_RS10205, MA_RS19755, ilvN, MA_RS17645, MA_RS19505, MA_RS17200, pylC, pylB, MA_RS02210, MA_RS11895, MA_RS11905, MA_RS14435, MA_RS14970, hmgA, MA_RS19760, dapB, MA_RS00795, MA_RS04425, MA_RS22805, pylD, proC, MA_RS08565, MA_RS15525, MA_RS20810, MA_RS15015, MA_RS13700, MA_RS02875, anfK, anfG, anfD, nifH, MA_RS08480, MA_RS10570, cfbC, MA_RS06305, MA_RS06315, MA_RS20335, MA_RS06300, MA_RS06320, MA_RS20340, nifD, nifK, nifB, nifE, MA_RS20360, nifU, vnfG, vnfD, vnfK, MA_RS06340, MA_RS08470, MA_RS06345, MA_RS08475, MA_RS21325, MA_RS06635, MA_RS08890, MA_RS16565, MA_RS13815, aroD, npdG, MA_RS21100, pncB, purB, MA_RS08900, MA_RS13900, MA_RS20300, MA_RS15050, hdrA2, hdrA, hdrB, hdrC, ilvC, thiL, MA_RS21890, MA_RS04980, hisA, MA_RS23175, fae, MA_RS03170, MA_RS02150, MA_RS12840, MA_RS20825, gatC, gatA, gatB, aspS, MA_RS23960, MA_RS15010, mptA, MA_RS16560, MA_RS18790, MA_RS09475, MA_RS01105, MA_RS19220, cmk, MA_RS17950, MA_RS23575, pylS, MA_RS19440, MA_RS15265, MA_RS21095, MA_RS03160